Pathway: Biosynthesis of secondary metabolites - Tarenaya hassleriana (spider flower) (part 6 of 6)
KEGG pathway thj01110
Organism: Tarenaya hassleriana (spider flower) (Eukaryotes > Plants > Eudicots > Caper family)
Genes are placed on KEGG's reference pathway by orthology. The organism may not use every step.

## Further reactions
  AMP <=> IMP. AMP + H2O <=> IMP + Ammonia (R00181, EC 3.5.4.6). Catalysed by AMP deaminase: 104806610, 104823377, 104827048.
  IMP <=> 1-(5'-Phosphoribosyl)-5-formamido-4-imidazolecarboxamide. IMP + H2O <=> 1-(5'-Phosphoribosyl)-5-formamido-4-imidazolecarboxamide (R01127, EC 3.5.4.10). Catalysed by phosphoribosylaminoimidazolecarboxamide formyltransferase / IMP cyclohydrolase: 104798558, 104814352.
  IMP <=> Xanthosine 5'-phosphate. IMP + NAD+ + H2O <=> Xanthosine 5'-phosphate + NADH + H+ (R01130, EC 1.1.1.205). Catalysed by IMP dehydrogenase: 104812383.
  Xanthosine 5'-phosphate <=> Xanthine. Xanthosine 5'-phosphate + Diphosphate <=> Xanthine + 5-Phospho-alpha-D-ribose 1-diphosphate (R02142, EC 2.4.2.8). Catalysed by hypoxanthine phosphoribosyltransferase: 104800095.
  Xanthosine 5'-phosphate <=> Xanthosine. Xanthosine 5'-phosphate + H2O <=> Xanthosine + Orthophosphate (R02719, EC 3.1.3.5). Catalysed by 5'/3'-nucleotidase: 104808540, 104812224, 104813948.
  L-Asparagine <=> L-Aspartate. L-Asparagine + H2O <=> L-Aspartate + Ammonia (R00485, EC 3.5.1.1). Catalysed by L-asparaginase / beta-aspartyl-peptidase: 104818355, 104825759.
  Sulfate <=> Adenylyl sulfate. ATP + Sulfate <=> Diphosphate + Adenylyl sulfate (R00529, EC 2.7.7.4). Catalysed by 3'-phosphoadenosine 5'-phosphosulfate synthase: 104801107, 104804720, 104805012, 104808578, 104811388.
  L-Asparagine <=> L-Aspartate. ATP + L-Aspartate + L-Glutamine + H2O <=> AMP + Diphosphate + L-Asparagine + L-Glutamate (R00578, EC 6.3.5.4). Catalysed by asparagine synthase (glutamine-hydrolysing): 104798995, 104810706, 104819300.
  N-Acetylornithine <=> L-Ornithine. N-Acetylornithine + H2O <=> Acetate + L-Ornithine (R00669, EC 3.5.1.14, 3.5.1.16). Catalysed by acetylornithine deacetylase: 104827763; aminoacylase: 104817223, 104824731.
  (S)-Lactate <=> Pyruvate. (S)-Lactate + NAD+ <=> Pyruvate + NADH + H+ (R00703, EC 1.1.1.27). Catalysed by L-lactate dehydrogenase: 104798465, 104813333.
  Ethanol <=> Acetaldehyde. Ethanol + NADP+ <=> Acetaldehyde + NADPH + H+ (R00746, EC 1.1.1.2). Catalysed by alcohol dehydrogenase (NADP+): 104805608, 104806546, 104816649.
  Ethanol <=> Acetaldehyde. Ethanol + NAD+ <=> Acetaldehyde + NADH + H+ (R00754, EC 1.1.1.1). Catalysed by alcohol dehydrogenase: 104798999, 104806455, 104809295; S-(hydroxymethyl)glutathione dehydrogenase / alcohol dehydrogenase: 104806923, 104826054; alcohol dehydrogenase class-P: 104798999, 104806455, 104809295, 104798873, 104806844, 104812075.
  5-Phosphoribosylamine <=> 5-Phospho-alpha-D-ribose 1-diphosphate. 5-Phosphoribosylamine + Diphosphate + L-Glutamate <=> L-Glutamine + 5-Phospho-alpha-D-ribose 1-diphosphate + H2O (R01072, EC 2.4.2.14). Catalysed by amidophosphoribosyltransferase: 104804340, 104807289, 104807871.
  L-Leucine <=> 4-Methyl-2-oxopentanoate. L-Leucine + 2-Oxoglutarate <=> 4-Methyl-2-oxopentanoate + L-Glutamate (R01090, EC 2.6.1.42). Catalysed by branched-chain amino acid aminotransferase: 104798381, 104801908, 104808469, 104816769, 104820011, 104821218, 104826506.
  Butanoyl-CoA <=> Crotonoyl-CoA. Butanoyl-CoA + FAD <=> FADH2 + Crotonoyl-CoA (R01175, EC 1.3.3.6, 1.3.8.7). Catalysed by acyl-CoA oxidase: 104799116, 104800850, 104805957, 104806669, 104812770, 104814467, 104815504; acyl-CoA dehydrogenase: 104802695.
  L-Asparagine <=> 3-Cyano-L-alanine. L-Asparagine <=> 3-Cyano-L-alanine + H2O (R01267, EC 3.5.5.4, 4.2.1.65). Catalysed by beta-cyano-L-alanine hydratase/nitrilase: 104810929.
  alpha-D-Glucose <=> beta-D-Glucose (R01602, EC 5.1.3.3). Catalysed by aldose 1-epimerase: 104802419, 104819435, 104820346, 104821439.
  beta-D-Glucose <=> beta-D-Glucose 6-phosphate. ATP + beta-D-Glucose <=> ADP + beta-D-Glucose 6-phosphate (R01600, EC 2.7.1.1). Catalysed by hexokinase: 104804004, 104804544, 104811184, 104814575.
  alpha-D-Glucose <=> alpha-D-Glucose 6-phosphate. ATP + alpha-D-Glucose <=> ADP + alpha-D-Glucose 6-phosphate (R01786, EC 2.7.1.1). Catalysed by hexokinase: 104804004, 104804544, 104811184, 104814575.
  (S)-3-Hydroxybutanoyl-CoA <=> Acetoacetyl-CoA. (S)-3-Hydroxybutanoyl-CoA + NAD+ <=> Acetoacetyl-CoA + NADH + H+ (R01975, EC 1.1.1.35). Catalysed by enoyl-CoA hydratase/3-hydroxyacyl-CoA dehydrogenase: 104802693, 104814713, 104818910.
  2-Hexaprenyl-3-methyl-5-hydroxy-6-methoxy-1,4-benzoquinone <=> Ubiquinone-6. 2-Hexaprenyl-3-methyl-5-hydroxy-6-methoxy-1,4-benzoquinone + S-Adenosyl-L-methionine <=> Ubiquinone-6 + S-Adenosyl-L-homocysteine (R02175, EC 2.1.1.64). Catalysed by polyprenyldihydroxybenzoate methyltransferase / 3-demethylubiquinol 3-O-methyltransferase: 104800821.
  N-Acetylornithine <=> N-Acetyl-L-glutamate 5-semialdehyde. N-Acetylornithine + 2-Oxoglutarate <=> N-Acetyl-L-glutamate 5-semialdehyde + L-Glutamate (R02283, EC 2.6.1.11). Catalysed by acetylornithine aminotransferase: 104812451, 104813578.
  Cinnamaldehyde <=> Cinnamoyl-CoA. Cinnamaldehyde + CoA + NADP+ <=> Cinnamoyl-CoA + NADPH + H+ (R02506, EC 1.2.1.44). Catalysed by cinnamoyl-CoA reductase: 104812427, 104813587, 104826414.
  (+)-Neomenthol <=> (-)-Menthone. (+)-Neomenthol + NADP+ <=> (-)-Menthone + NADPH + H+ (R02548, EC 1.1.1.208). Catalysed by (+)-neomenthol dehydrogenase: 104817280, 104817281.
  Prunasin <=> Mandelonitrile. Prunasin + H2O <=> Mandelonitrile + D-Glucose (R02558, EC 3.2.1.21). Catalysed by beta-glucosidase: 104800363, 104802171, 104816030, 104822018, 104822021; beta-glucosidase: 104810727, 104810969, 104810970, 104814905, 104815064, 104817621, 104821482, 104823781, 104826957; beta-glucosidase: 104806983, 104809512, 104809622.
  Long-chain acyl-CoA <=> Long-chain fatty acid. Long-chain acyl-CoA + H2O <=> Long-chain fatty acid + CoA (R09450, EC 3.1.2.2). Catalysed by acyl-coenzyme A thioesterase 1/2/4: 104814102.
  Long-chain acyl-CoA <=> Wax ester (R09474, EC 2.3.1.20). Catalysed by diacylglycerol/phytol O-acyltransferase: 104805313, 104808245, 104823992.
  Long-chain acyl-CoA <=> Long-chain alcohol. Long-chain acyl-CoA + 2 NADPH + 2 H+ <=> Long-chain alcohol + 2 NADP+ + CoA (R10104, EC 1.2.1.84). Catalysed by alcohol-forming fatty acyl-CoA reductase: 104799278, 104799544, 104799545, 104810912, 104810913, 104817143, 104826778, 104827571, 104827573, 104827574.
  Tropine <=> Tropinone. Tropine + NADP+ <=> Tropinone + NADPH + H+ (R02832, EC 1.1.1.206). Catalysed by tropinone reductase I: 104800449, 104800455, 104800688, 104800689, 104800690, 104800692, 104800694, 104800696, 104800697, 104815773, 104815775, 104815776, 104815777, 104815779, 104816076, 104816691, 104826307, 104826308, 104826310, 104826311, 104827446.
  Prunasin <=> Amygdalin. Prunasin + D-Glucose <=> Amygdalin + H2O (R02985, EC 3.2.1.21). Catalysed by beta-glucosidase: 104800363, 104802171, 104816030, 104822018, 104822021; beta-glucosidase: 104810727, 104810969, 104810970, 104814905, 104815064, 104817621, 104821482, 104823781, 104826957; beta-glucosidase: 104806983, 104809512, 104809622.
  (S)-3-Hydroxybutanoyl-CoA <=> Crotonoyl-CoA. (S)-3-Hydroxybutanoyl-CoA <=> Crotonoyl-CoA + H2O (R03026, EC 4.2.1.17). Catalysed by enoyl-CoA hydratase: 104821796; enoyl-CoA hydratase/3-hydroxyacyl-CoA dehydrogenase: 104802693, 104814713, 104818910.
  Sinapine <=> 1-O-Sinapoyl-beta-D-glucose. D-Glucose + Sinapine <=> 1-O-Sinapoyl-beta-D-glucose + Choline (R03075, EC 2.3.1.91). Catalysed by serine carboxypeptidase-like 19: 104825790.
  (S)-2-Methylbutanoyl-CoA <=> 2-Methylbut-2-enoyl-CoA. (S)-2-Methylbutanoyl-CoA + Acceptor <=> 2-Methylbut-2-enoyl-CoA + Reduced acceptor (R03172, EC 1.3.8.7). Catalysed by acyl-CoA dehydrogenase: 104802695.
  Links (S)-2-Methylbutanoyl-CoA and CoA. (S)-2-Methylbutanoyl-CoA + Enzyme N6-(dihydrolipoyl)lysine <=> CoA + [Dihydrolipoyllysine-residue (2-methylpropanoyl)transferase] S-(2-methylbutanoyl)dihydrolipoyllysine (R03174, EC 2.3.1.168). Catalysed by 2-oxoisovalerate dehydrogenase E2 component (dihydrolipoyl transacylase): 104818913.
  Lathosterol <=> 5alpha-Cholest-8-en-3beta-ol (R03353, EC 5.3.3.5). Catalysed by cholestenol Delta-isomerase: 104807222.
  (3Z)-Phytochromobilin <=> Biliverdin. (3Z)-Phytochromobilin + 2 Oxidized ferredoxin <=> Biliverdin + 2 Reduced ferredoxin (R03678, EC 1.3.7.4). Catalysed by phytochromobilin:ferredoxin oxidoreductase: 104799118.
  5-Phosphoribosylamine <=> 5'-Phosphoribosylglycinamide. ATP + 5-Phosphoribosylamine + Glycine <=> ADP + Orthophosphate + 5'-Phosphoribosylglycinamide (R04144, EC 6.3.4.13). Catalysed by phosphoribosylamine---glycine ligase: 104816783, 104816816.
  5'-Phosphoribosylglycinamide <=> 5'-Phosphoribosyl-N-formylglycinamide. 10-Formyltetrahydrofolate + 5'-Phosphoribosylglycinamide <=> Tetrahydrofolate + 5'-Phosphoribosyl-N-formylglycinamide (R04325, EC 2.1.2.2). Catalysed by phosphoribosylglycinamide formyltransferase: 104812711.
  5'-Phosphoribosyl-N-formylglycinamide <=> 2-(Formamido)-N1-(5'-phosphoribosyl)acetamidine. ATP + 5'-Phosphoribosyl-N-formylglycinamide + L-Glutamine + H2O <=> ADP + Orthophosphate + 2-(Formamido)-N1-(5'-phosphoribosyl)acetamidine + L-Glutamate (R04463, EC 6.3.5.3). Catalysed by phosphoribosylformylglycinamidine synthase: 104816583.
  2-(Formamido)-N1-(5'-phosphoribosyl)acetamidine <=> Aminoimidazole ribotide. ATP + 2-(Formamido)-N1-(5'-phosphoribosyl)acetamidine <=> ADP + Orthophosphate + Aminoimidazole ribotide (R04208, EC 6.3.3.1). Catalysed by phosphoribosylformylglycinamidine cyclo-ligase: 104817470.
  1-(5-Phospho-D-ribosyl)-5-amino-4-imidazolecarboxylate <=> Aminoimidazole ribotide. 1-(5-Phospho-D-ribosyl)-5-amino-4-imidazolecarboxylate <=> Aminoimidazole ribotide + CO2 (R04209, EC 4.1.1.21). Catalysed by phosphoribosylaminoimidazole carboxylase: 104799866, 104808027.
  1-(5-Phospho-D-ribosyl)-5-amino-4-imidazolecarboxylate <=> 1-(5'-Phosphoribosyl)-5-amino-4-(N-succinocarboxamide)-imidazole. ATP + 1-(5-Phospho-D-ribosyl)-5-amino-4-imidazolecarboxylate + L-Aspartate <=> ADP + Orthophosphate + 1-(5'-Phosphoribosyl)-5-amino-4-(N-succinocarboxamide)-imidazole (R04591, EC 6.3.2.6). Catalysed by phosphoribosylaminoimidazole-succinocarboxamide synthase: 104816870.
  1-(5'-Phosphoribosyl)-5-amino-4-(N-succinocarboxamide)-imidazole <=> 1-(5'-Phosphoribosyl)-5-amino-4-imidazolecarboxamide. 1-(5'-Phosphoribosyl)-5-amino-4-(N-succinocarboxamide)-imidazole <=> Fumarate + 1-(5'-Phosphoribosyl)-5-amino-4-imidazolecarboxamide (R04559, EC 4.3.2.2). Catalysed by adenylosuccinate lyase: 104806141.
  1-(5'-Phosphoribosyl)-5-amino-4-imidazolecarboxamide <=> 1-(5'-Phosphoribosyl)-5-formamido-4-imidazolecarboxamide. 10-Formyltetrahydrofolate + 1-(5'-Phosphoribosyl)-5-amino-4-imidazolecarboxamide <=> Tetrahydrofolate + 1-(5'-Phosphoribosyl)-5-formamido-4-imidazolecarboxamide (R04560, EC 2.1.2.3). Catalysed by phosphoribosylaminoimidazolecarboxamide formyltransferase / IMP cyclohydrolase: 104798558, 104814352.
  (2S,3S)-3-Hydroxy-2-methylbutanoyl-CoA <=> 2-Methylbut-2-enoyl-CoA. (2S,3S)-3-Hydroxy-2-methylbutanoyl-CoA <=> 2-Methylbut-2-enoyl-CoA + H2O (R04204, EC 4.2.1.17). Catalysed by enoyl-CoA hydratase: 104821796.
  (-)-Jasmonic acid <=> Methyl jasmonate. S-Adenosyl-L-methionine + (-)-Jasmonic acid <=> S-Adenosyl-L-homocysteine + Methyl jasmonate (R05759, EC 2.1.1.141). Catalysed by jasmonate O-methyltransferase: 104809232, 104811371.
  Divinyl chlorophyllide a <=> Chlorophyllide. Divinyl chlorophyllide a + NADPH + H+ <=> Chlorophyllide + NADP+ (R06272, EC 1.3.1.75). Catalysed by divinyl chlorophyllide a 8-vinyl-reductase: 104802726.
  Chlorophyllide <=> Protochlorophyllide. Chlorophyllide + NADP+ <=> Protochlorophyllide + NADPH + H+ (R03845, EC 1.3.1.33). Catalysed by protochlorophyllide reductase: 104799920, 104801180.
  Protochlorophyllide <=> Divinylprotochlorophyllide. Divinylprotochlorophyllide + NADPH + H+ <=> Protochlorophyllide + NADP+ (R06896, EC 1.3.1.75). Catalysed by divinyl chlorophyllide a 8-vinyl-reductase: 104802726.
  Chlorophyllide <=> Chlorophyll a. Chlorophyll a + H2O <=> Chlorophyllide + Phytol (R05618, EC 3.1.1.14). Catalysed by chlorophyllase: 104801988.
  Chlorophyll a <=> Pheophytin a. Chlorophyll a + 2 H+ <=> Pheophytin a + Magnesium cation (R08584, EC 4.99.1.10). Catalysed by magnesium dechelatase: 104801615, 104813011, 104814157.
  Chlorophyllide <=> Chlorophyll a. Chlorophyllide + Phytyl diphosphate <=> Chlorophyll a + Diphosphate (R06284, EC 2.5.1.62). Catalysed by chlorophyll/bacteriochlorophyll a synthase: 104805975.
  Chlorophyllide <=> 7(1)-Hydroxychlorophyllide a. Chlorophyllide + Oxygen + NADPH + H+ <=> 7(1)-Hydroxychlorophyllide a + H2O + NADP+ (R08203, EC 1.14.13.122). Catalysed by chlorophyllide a oxygenase: 104817365.
  7(1)-Hydroxychlorophyllide a <=> Chlorophyllide b. 7(1)-Hydroxychlorophyllide a + Oxygen + NADPH + H+ <=> Chlorophyllide b + 2 H2O + NADP+ (R08204, EC 1.14.13.122). Catalysed by chlorophyllide a oxygenase: 104817365.
  Chlorophyllide b <=> Chlorophyll b. Chlorophyllide b + Phytyl diphosphate <=> Chlorophyll b + Diphosphate (R09067, EC 2.5.1.62). Catalysed by chlorophyll/bacteriochlorophyll a synthase: 104805975.
  Chlorophyll b <=> 7(1)-Hydroxychlorophyll a. 7(1)-Hydroxychlorophyll a + NAD+ <=> Chlorophyll b + NADH + H+ (R09069, EC 1.1.1.294). Catalysed by chlorophyll(ide) b reductase: 104808765, 104816482.
  7(1)-Hydroxychlorophyll a <=> Chlorophyll a. 7(1)-Hydroxychlorophyll a + 2 Reduced ferredoxin + 2 H+ <=> Chlorophyll a + 2 Oxidized ferredoxin + H2O (R09071, EC 1.17.7.2). Catalysed by 7-hydroxymethyl chlorophyll a reductase: 104801056.
  Chlorophyll b <=> 7(1)-Hydroxychlorophyll a. 7(1)-Hydroxychlorophyll a + NADP+ <=> Chlorophyll b + NADPH + H+ (R09070, EC 1.1.1.294). Catalysed by chlorophyll(ide) b reductase: 104808765, 104816482.
  Chlorophyllide b <=> Chlorophyll b. Chlorophyll b + H2O <=> Chlorophyllide b + Phytol (R09068, EC 3.1.1.14). Catalysed by chlorophyllase: 104801988.
  7(1)-Hydroxychlorophyllide a <=> Chlorophyllide b. 7(1)-Hydroxychlorophyllide a + NAD+ <=> Chlorophyllide b + NADH + H+ (R08914, EC 1.1.1.294). Catalysed by chlorophyll(ide) b reductase: 104808765, 104816482.
  7(1)-Hydroxychlorophyllide a <=> Chlorophyllide b. 7(1)-Hydroxychlorophyllide a + NADP+ <=> Chlorophyllide b + NADPH + H+ (R08915, EC 1.1.1.294). Catalysed by chlorophyll(ide) b reductase: 104808765, 104816482.
  Chlorophyllide <=> Pheophorbide a. Chlorophyllide + 2 H+ <=> Pheophorbide a + Magnesium cation (R09033, EC 4.99.1.10). Catalysed by magnesium dechelatase: 104801615, 104813011, 104814157.
  Pheophorbide a <=> Red chlorophyll catabolite. Pheophorbide a + 2 Reduced ferredoxin + 2 H+ + Oxygen <=> Red chlorophyll catabolite + 2 Oxidized ferredoxin (R08921, EC 1.14.15.17). Catalysed by pheophorbide a oxygenase: 104810883.
  Pheophorbide a <=> Pyropheophorbide a. Pheophorbide a + H2O <=> Pyropheophorbide a + Methanol + CO2 (R08974, EC 3.1.1.82). Catalysed by pheophorbidase: 104804464.
  Bacteriochlorophyllide a <=> Geranylgeranyl bacteriochlorophyllide a. Geranylgeranyl diphosphate + Bacteriochlorophyllide a <=> Geranylgeranyl bacteriochlorophyllide a + Diphosphate (R11514, EC 2.5.1.133). Catalysed by chlorophyll/bacteriochlorophyll a synthase: 104805975.
  Divinyl chlorophyllide a <=> Divinylprotochlorophyllide. Divinyl chlorophyllide a + NADP+ <=> Divinylprotochlorophyllide + NADPH + H+ (R06286, EC 1.3.1.33). Catalysed by protochlorophyllide reductase: 104799920, 104801180.
  (-)-Epiafzelechin <=> Pelargonidin. (-)-Epiafzelechin + 2 NADP+ <=> Pelargonidin + 2 NADPH + H+ (R06541, EC 1.3.1.77). Catalysed by anthocyanidin reductase: 104809521.
  (-)-Epicatechin <=> Cyanidin. (-)-Epicatechin + 2 NADP+ <=> Cyanidin + 2 NADPH + H+ (R06542, EC 1.3.1.77). Catalysed by anthocyanidin reductase: 104809521.
  Cyanidin <=> Leucocyanidin. Cyanidin + Succinate + CO2 + 2 H2O <=> Leucocyanidin + 2-Oxoglutarate + Oxygen + H+ (R05036, EC 1.14.20.4). Catalysed by anthocyanidin synthase: 104813007.
  Leucocyanidin <=> Taxifolin. Leucocyanidin + NADP+ <=> Taxifolin + NADPH + H+ (R03636, EC 1.1.1.219). Catalysed by bifunctional dihydroflavonol 4-reductase/flavanone 4-reductase: 104801920.
  Leucocyanidin <=> Taxifolin. Leucocyanidin + 2-Oxoglutarate + Oxygen <=> Taxifolin + Succinate + CO2 + H2O (R05723, EC 1.14.20.4). Catalysed by anthocyanidin synthase: 104813007.
  Cyanidin 3-O-(6-O-p-coumaroyl)glucoside <=> Cyanidin 3-O-(6-O-p-coumaroyl)glucoside-5-O-glucoside. Cyanidin 3-O-(6-O-p-coumaroyl)glucoside + UDP-glucose <=> Cyanidin 3-O-(6-O-p-coumaroyl)glucoside-5-O-glucoside + UDP (R06547, EC 2.4.1.298). Catalysed by anthocyanidin 3-O-glucoside 5-O-glucosyltransferase: 104804785.
  (-)-Epigallocatechin <=> Delphinidin. (-)-Epigallocatechin + 2 NADP+ <=> Delphinidin + 2 NADPH + H+ (R06543, EC 1.3.1.77). Catalysed by anthocyanidin reductase: 104809521.
  Delphinidin <=> Leucodelphinidin. Delphinidin + Succinate + CO2 + 2 H2O <=> Leucodelphinidin + 2-Oxoglutarate + Oxygen + H+ (R05037, EC 1.14.20.4). Catalysed by anthocyanidin synthase: 104813007.
  Leucodelphinidin <=> Dihydromyricetin. Leucodelphinidin + NADP+ <=> Dihydromyricetin + NADPH + H+ (R05038, EC 1.1.1.219). Catalysed by bifunctional dihydroflavonol 4-reductase/flavanone 4-reductase: 104801920.
  Delphinidin 3-O-glucoside <=> Delphinidin 3,5-diglucoside. Delphinidin 3-O-glucoside + UDP-glucose <=> Delphinidin 3,5-diglucoside + UDP (R07911, EC 2.4.1.298). Catalysed by anthocyanidin 3-O-glucoside 5-O-glucosyltransferase: 104804785.
  Lathosterol <=> 7-Dehydrocholesterol. Lathosterol + 2 Ferrocytochrome b5 + Oxygen + 2 H+ <=> 7-Dehydrocholesterol + 2 Ferricytochrome b5 + 2 H2O (R07215, EC 1.14.19.20). Catalysed by Delta7-sterol 5-desaturase: 104820939, 104822096, 104827161, 104827162.
  1,7-Dimethylxanthine <=> 1,7-Dimethyluric acid. 1,7-Dimethylxanthine + Oxygen + H2O <=> 1,7-Dimethyluric acid + Hydrogen peroxide (R07977, EC 1.17.3.2). Catalysed by xanthine dehydrogenase/oxidase: 104817905.
  Primary fluorescent chlorophyll catabolite <=> Red chlorophyll catabolite. Primary fluorescent chlorophyll catabolite + 2 Oxidized ferredoxin <=> Red chlorophyll catabolite + 2 Reduced ferredoxin + 2 H+ (R09032, EC 1.3.7.12). Catalysed by red chlorophyll catabolite reductase: 104807582.
  Long-chain aldehyde <=> Alkane. Long-chain aldehyde <=> Alkane + CO (R09466, EC 4.1.99.5). Catalysed by aldehyde decarbonylase: 104799403, 104810724, 104813547.
  (2E,6E)-Farnesol <=> trans,trans-Farnesyl phosphate. (2E,6E)-Farnesol + CTP <=> trans,trans-Farnesyl phosphate + CDP (R09849, EC 2.7.1.216). Catalysed by farnesol kinase: 104799389, 104799865.
  (+)-Secoisolariciresinol <=> (-)-Lariciresinol. (+)-Secoisolariciresinol + NADP+ <=> (-)-Lariciresinol + NADPH + H+ (R10228, EC 1.23.1.4). Catalysed by pinoresinol/lariciresinol reductase: 104798498, 104814402, 104814409.
  (-)-Lariciresinol <=> (-)-Pinoresinol. (-)-Lariciresinol + NADP+ <=> (-)-Pinoresinol + NADPH + H+ (R10227, EC 1.23.1.3). Catalysed by pinoresinol/lariciresinol reductase: 104798498, 104814402, 104814409.
  (2E,6E)-Farnesol <=> 2-trans,6-trans-Farnesal. (2E,6E)-Farnesol + NAD+ <=> 2-trans,6-trans-Farnesal + NADH + H+ (R10412, EC 1.1.1.354). Catalysed by NAD+-dependent farnesol dehydrogenase: 104819464.
  Very-long-chain (3R)-3-hydroxyacyl-CoA <=> Very-long-chain 3-oxoacyl-CoA. Very-long-chain (3R)-3-hydroxyacyl-CoA + NADP+ <=> Very-long-chain 3-oxoacyl-CoA + NADPH + H+ (R10826, EC 1.1.1.330). Catalysed by 17beta-estradiol 17-dehydrogenase / very-long-chain 3-oxoacyl-CoA reductase: 104807739, 104816700, 104825535.
  Very-long-chain (3R)-3-hydroxyacyl-CoA <=> Very-long-chain trans-2,3-dehydroacyl-CoA. Very-long-chain (3R)-3-hydroxyacyl-CoA <=> Very-long-chain trans-2,3-dehydroacyl-CoA + H2O (R10827, EC 4.2.1.134). Catalysed by very-long-chain (3R)-3-hydroxyacyl-CoA dehydratase: 104798725, 104810801, 104819292.
  Very-long-chain trans-2,3-dehydroacyl-CoA <=> Very-long-chain acyl-CoA. Very-long-chain acyl-CoA + NADP+ <=> Very-long-chain trans-2,3-dehydroacyl-CoA + NADPH + H+ (R10828, EC 1.3.1.93). Catalysed by very-long-chain enoyl-CoA reductase: 104810019.
  Bacteriochlorophyll a <=> Geranylgeranyl bacteriochlorophyllide a. Bacteriochlorophyll a + 3 NADP+ <=> Geranylgeranyl bacteriochlorophyllide a + 3 NADPH + 3 H+ (R11226, EC 1.3.1.111). Catalysed by geranylgeranyl diphosphate/geranylgeranyl-bacteriochlorophyllide a reductase: 104813881.
  Dihydro-4-coumaroyl-CoA <=> Phloretin. Dihydro-4-coumaroyl-CoA + 3 Malonyl-CoA <=> Phloretin + 4 CoA + 3 CO2 (R12117, EC 2.3.1.74). Catalysed by chalcone synthase: 104801099, 104801109, 104803980, 104822426.
  9-Hydroxy-12-oxo-10(E),15(Z)-octadecadienoic acid <=> 9-Hydroxy-12-oxo-15(Z)-octadecenoic acid. 9-Hydroxy-12-oxo-10(E),15(Z)-octadecadienoic acid + NADPH + H+ <=> 9-Hydroxy-12-oxo-15(Z)-octadecenoic acid + NADP+ (R12141, EC 1.3.1.-). Catalysed by chloroplastic oxoene reductase: 104808802, 104808803, 104821659.
  Links (11R)-Carlactonoic acid and (11R)-Methyl carlactonoate. (11R)-Carlactonoic acid + S-Adenosyl-L-methionine <=> (11R)-Methyl carlactonoate + S-Adenosyl-L-homocysteine (R13561, EC 2.1.1.-). Catalysed by carlactonoate methyltransferase: 104807466.
  Links Sinigrin and N-(Sulfonatooxy)prop-2-enimidothioate. Sinigrin + H2O <=> N-(Sulfonatooxy)prop-2-enimidothioate + D-Glucose (R13778, EC 3.2.1.147). Catalysed by myrosinase: 104799060, 104799176, 104799177, 104806960.
  Links Indolyl-N-(sulfonatooxy)methanimidothioate and 3-Indoleacetonitrile. Indolyl-N-(sulfonatooxy)methanimidothioate <=> 3-Indoleacetonitrile + Sulfate + Sulfur (R13794). Catalysed by thiohydroximate-O-sulfate sulfate/sulfur-lyase (nitrile-forming): 104802626, 104822434.
  UDP-glucose <=> D-Glucose 1-phosphate. UDP-glucose + H2O <=> UMP + D-Glucose 1-phosphate (R00287, EC 3.6.1.9). Catalysed by ectonucleotide pyrophosphatase/phosphodiesterase family member 1/3: 104814614.
  UDP-glucose <=> D-Glucose 1-phosphate. UTP + D-Glucose 1-phosphate <=> Diphosphate + UDP-glucose (R00289, EC 2.7.7.64, 2.7.7.9). Catalysed by UTP--glucose-1-phosphate uridylyltransferase: 104802909, 104820859; UDP-sugar pyrophosphorylase: 104808371.
  UDP-glucose <=> Amylose. UDP-glucose + Amylose <=> UDP + Amylose (R00292, EC 2.4.1.242). Catalysed by granule-bound starch synthase: 104806459.
  D-Fructose <=> D-Fructose 6-phosphate. ATP + D-Fructose <=> ADP + D-Fructose 6-phosphate (R00760, EC 2.7.1.1, 2.7.1.4). Catalysed by hexokinase: 104804004, 104804544, 104811184, 104814575; fructokinase: 104798731, 104800894, 104803759, 104805607, 104806478, 104826198.
  UDP-glucose <=> Sucrose 6'-phosphate. UDP-glucose + D-Fructose 6-phosphate <=> UDP + Sucrose 6'-phosphate (R00766, EC 2.4.1.14). Catalysed by sucrose-phosphate synthase: 104799636, 104801022, 104824613.
  Sucrose 6'-phosphate <=> Sucrose. Sucrose 6'-phosphate + H2O <=> Sucrose + Orthophosphate (R00805, EC 3.1.3.24). Catalysed by sucrose-6-phosphatase: 104808403, 104811340.
  Sucrose <=> D-Fructose. Sucrose + H2O <=> D-Fructose + D-Glucose (R00801, EC 3.2.1.20, 3.2.1.26). Catalysed by alpha-glucosidase: 104812715; beta-fructofuranosidase: 104799757, 104809458, 104810342, 104811240, 104811520, 104815642, 104818509, 104823495, 104824637; beta-fructofuranosidase: 104800117, 104804339, 104806789, 104807278, 104810901, 104816359, 104818866, 104821743, 104823715, 104825887.
  Sucrose <=> UDP-glucose. UDP-glucose + D-Fructose <=> UDP + Sucrose (R00806, EC 2.4.1.13). Catalysed by sucrose synthase: 104799606, 104805659, 104810983, 104812185, 104825963, 104827331.
  UDP-glucose <=> alpha,alpha'-Trehalose 6-phosphate. UDP-glucose + alpha-D-Glucose 6-phosphate <=> UDP + alpha,alpha'-Trehalose 6-phosphate (R02737, EC 2.4.1.15). Catalysed by trehalose 6-phosphate synthase/phosphatase: 104798333, 104800832, 104803511, 104803929, 104807896, 104808085, 104809272, 104815843, 104819496, 104825576, 104826229.
  alpha,alpha'-Trehalose 6-phosphate <=> alpha,alpha-Trehalose. alpha,alpha'-Trehalose 6-phosphate + H2O <=> alpha,alpha-Trehalose + Orthophosphate (R02778, EC 3.1.3.12). Catalysed by trehalose 6-phosphate phosphatase: 104799127, 104806341, 104807703, 104809708, 104811521, 104812997, 104813733, 104816875, 104818488, 104819307, 104824865; trehalose 6-phosphate synthase/phosphatase: 104798333, 104800832, 104803511, 104803929, 104807896, 104808085, 104809272, 104815843, 104819496, 104825576, 104826229.
  Links UDP-glucose and UDP-6-sulfoquinovose. UDP-glucose + Sulfite <=> UDP-6-sulfoquinovose + H2O (R05775, EC 3.13.1.1). Catalysed by UDP-sulfoquinovose synthase: 104818573.
  (S)-3-Methyl-2-oxopentanoic acid + Enzyme N6-(lipoyl)lysine <=> [Dihydrolipoyllysine-residue (2-methylpropanoyl)transferase] S-(2-methylbutanoyl)dihydrolipoyllysine + CO2 (R04225, EC 1.2.4.4). Catalysed by 2-oxoisovalerate dehydrogenase E1 component subunit alpha: 104812058, 104818428; 2-oxoisovalerate dehydrogenase E1 component subunit beta: 104810316, 104822695.
  Prephytoene diphosphate <=> all-trans-Phytoene + Diphosphate (R07270, EC 2.5.1.32). Catalysed by 15-cis-phytoene synthase: 104820868, 104827225.
  Episterol + 2 Ferrocytochrome b5 + Oxygen + 2 H+ <=> 5,7,24(28)-Ergostatrienol + 2 Ferricytochrome b5 + 2 H2O (R07505). Catalysed by Delta7-sterol 5-desaturase: 104820939, 104822096, 104827161, 104827162.
  Enzyme N6-(dihydrolipoyl)lysine + NAD+ <=> Enzyme N6-(lipoyl)lysine + NADH + H+ (R07618, EC 1.8.1.4). Catalysed by dihydrolipoyl dehydrogenase: 104818858, 104820298, 104820322, 104821792.
  S-(Hydroxyphenylacetothiohydroximoyl)-L-cysteine + H2O <=> p-Hydroxyphenylacetothiohydroximate + Pyruvate + Ammonia (R08660, EC 4.4.1.-). Catalysed by S-alkyl-thiohydroximate lyase SUR1: 104804052.
  (E)-4-Hydroxyphenylacetaldehyde oxime + L-Cysteine + NADPH + Oxygen + H+ <=> S-(Hydroxyphenylacetothiohydroximoyl)-L-cysteine + NADP+ + 2 H2O (R10672, EC 1.14.14.45). Catalysed by aromatic aldoxime N-monooxygenase: 104806926.

## Other genes on the map
  104820228: pyruvate, phosphate dikinase 1, chloroplastic isoform X1 [K01006; EC 2.7.9.1]
  104805986: pyruvate decarboxylase 2 [K01568; EC 4.1.1.1]
  104816205: pyruvate decarboxylase 1 [K01568; EC 4.1.1.1]
  104823375: pyruvate decarboxylase 2-like [K01568; EC 4.1.1.1]
  104827046: pyruvate decarboxylase 1-like [K01568; EC 4.1.1.1]
  104800525: N-carbamoylputrescine amidase-like [K12251; EC 3.5.1.53]
  104826428: N-carbamoylputrescine amidase [K12251; EC 3.5.1.53]
  104809004: cytochrome P450 734A1 [K15639; EC 1.14.-.-]
  104815257: cytochrome P450 734A1-like [K15639; EC 1.14.-.-]
  104803723: cytochrome P450 711A1-like [K20771; EC 1.14.-.-]
  104804441: cytochrome P450 711A1 isoform X1 [K20771; EC 1.14.-.-]
  104803534: gamma-glutamyl peptidase 1-like [K22314; EC 3.4.19.16]
  104803536: gamma-glutamyl peptidase 1-like [K22314; EC 3.4.19.16]
  104803539: gamma-glutamyl peptidase 5 [K22314; EC 3.4.19.16]
  104803921: gamma-glutamyl peptidase 1-like [K22314; EC 3.4.19.16]
  104807184: gamma-glutamyl peptidase 5-like [K22314; EC 3.4.19.16]
  104819995: gamma-glutamyl peptidase 5-like [K22314; EC 3.4.19.16]

## Modules complete in this genome
  Lysine biosynthesis, DAP aminotransferase pathway, aspartate => lysine (M00527)
  Tocopherol/tocotorienol biosynthesis, homogentisate + phytyl/geranylgeranyl-PP => tocopherol/tocotorienol (M00112)
  Jasmonic acid biosynthesis (M00113)
  Valine/isoleucine biosynthesis, pyruvate => valine / 2-oxobutanoate => isoleucine (M00019)
  Cysteine biosynthesis, serine => cysteine (M00021)
  Shikimate pathway, phosphoenolpyruvate + erythrose-4P => chorismate (M00022)
  Tryptophan biosynthesis, chorismate => tryptophan (M00023)
  Riboflavin biosynthesis, plants and bacteria, GTP => riboflavin/FMN/FAD (M00125)
  Ethylene biosynthesis, methionine => ethylene (M00368)
  C10-C20 isoprenoid biosynthesis, bacteria (M00364)
  C10-C20 isoprenoid biosynthesis, plants (M00366)
  Histidine biosynthesis, PRPP => histidine (M00026)
  Tyrosine biosynthesis, chorismate => arogenate => tyrosine (M00040)
  Flavanone biosynthesis, phenylalanine => naringenin (M00137)
  Flavonoid biosynthesis, naringenin => pelargonidin (M00138)
  Monolignol biosynthesis, phenylalanine/tyrosine => monolignol (M00039)
  Glyoxylate cycle (M00012)
  Abscisic acid biosynthesis, plants, 9'-cis-neoxanthin/9-cis-violaxanthin => abscisic acid (M00372)
  Ascorbate biosynthesis, plants, fructose-6P => ascorbate (M00114)
  Threonine biosynthesis, aspartate => homoserine => threonine (M00018)
  Heme biosynthesis, plants and bacteria, glutamate => heme (M00121)
  C5 isoprenoid biosynthesis, mevalonate pathway (M00095)
  C5 isoprenoid biosynthesis, non-mevalonate pathway (M00096)
  Lycopene biosynthesis, geranylgeranyl-PP => lycopene (M00097)
  Photorespiration (M00532)
  Leucine biosynthesis, 2-oxoisovalerate => 2-oxoisocaproate (M00432)
  Phenylalanine biosynthesis, chorismate => arogenate => phenylalanine (M00910)
  Gibberellin A12 biosynthesis, plants, GAPP => GA12 (M00927)
  Phytosterol biosynthesis, squalene 2,3-epoxide => campesterol/sitosterol (M00917)
  Phylloquinone biosynthesis, chorismate (+ phytyl-PP) => phylloquinol (M00932)
  Plastoquinone biosynthesis, homogentisate + solanesyl-PP => plastoquinol (M00933)
  Gibberellin A4/A1 biosynthesis, plants, GA12/GA53 => GA4/GA1 (M00928)
  Lutein biosynthesis, plants, lycopene => lutein (M01040)
  Xanthophyll cycle (M01046)
  Zeaxanthin biosynthesis, lycopene => beta-carotene => zeaxanthin (M01045)

## Related pathways
  Glycolysis / Gluconeogenesis; Citrate cycle (TCA cycle); Pentose phosphate pathway; Ascorbate and aldarate metabolism; Cutin, suberine and wax biosynthesis; Steroid biosynthesis; Ubiquinone and other terpenoid-quinone biosynthesis; Arginine biosynthesis; Purine metabolism; Caffeine metabolism; Alanine, aspartate and glutamate metabolism; Glycine, serine and threonine metabolism; Monobactam biosynthesis; Cysteine and methionine metabolism; Valine, leucine and isoleucine degradation; Valine, leucine and isoleucine biosynthesis; Lysine biosynthesis; Histidine metabolism; Tryptophan metabolism; Phenylalanine, tyrosine and tryptophan biosynthesis; Phosphonate and phosphinate metabolism; Cyanoamino acid metabolism; Starch and sucrose metabolism; Glycerophospholipid metabolism; alpha-Linolenic acid metabolism; Glyoxylate and dicarboxylate metabolism; Butanoate metabolism; Riboflavin metabolism; Pantothenate and CoA biosynthesis; Porphyrin metabolism; Terpenoid backbone biosynthesis; Indole alkaloid biosynthesis; Monoterpenoid biosynthesis; Diterpenoid biosynthesis; Brassinosteroid biosynthesis; Carotenoid biosynthesis; Zeatin biosynthesis; Sesquiterpenoid and triterpenoid biosynthesis; Phenylpropanoid biosynthesis; Flavonoid biosynthesis; Anthocyanin biosynthesis; Flavone and flavonol biosynthesis; Stilbenoid, diarylheptanoid and gingerol biosynthesis; Isoquinoline alkaloid biosynthesis; Tropane, piperidine and pyridine alkaloid biosynthesis; Betalain biosynthesis; Glucosinolate biosynthesis; Biosynthesis of various plant secondary metabolites
